Pathway: Metabolic pathways - Spirillospora sp. NBC_01491 (part 8 of 8)
KEGG pathway spiq01100
Organism: Spirillospora sp. NBC_01491 (Prokaryotes > Bacteria > Actinomycetota > Spirillospora)
Projected from a reference pathway through KEGG orthologs, so not all of it need apply to this organism.

## Further reactions
R-S-Cysteinylglycine <=> S-Substituted L-cysteine. R-S-Cysteinylglycine + H2O <=> S-Substituted L-cysteine + Glycine (R04951, EC 3.4.11.1, 3.4.11.2). Catalysed by leucyl aminopeptidase: OHA34_30670, OHA34_35300; aminopeptidase N: pepN.
Glutathione disulfide <=> Glutathione. Hydrogen peroxide + 2 Glutathione <=> Glutathione disulfide + 2 H2O (R00274, EC 1.11.1.9). Catalysed by glutathione peroxidase: OHA34_10405.
L-Fuculose 1-phosphate <=> Glycerone phosphate. L-Fuculose 1-phosphate <=> Glycerone phosphate + (S)-Lactaldehyde (R02262, EC 4.1.2.17). Catalysed by L-fuculose-phosphate aldolase: OHA34_09765.
L-Fucose <=> L-Fucono-1,5-lactone. L-Fucose + NAD+ <=> L-Fucono-1,5-lactone + NADH + H+ (R08926, EC 1.1.1.122). Catalysed by D-threo-aldose 1-dehydrogenase: OHA34_09225.
L-Fucono-1,5-lactone <=> L-Fuconate. L-Fucono-1,5-lactone + H2O <=> L-Fuconate (R10689, EC 3.1.1.120). Catalysed by L-fucono-1,5-lactonase: OHA34_09220.
Nitroalkane <=> Nitrite. Ethylnitronate + Oxygen + Reduced FMN <=> Acetaldehyde + Nitrite + FMN + H2O (R00025, EC 1.13.12.16). Catalysed by nitronate monooxygenase: OHA34_22255.
Peptide <=> L-Proline. Peptide + H2O <=> L-Proline + Peptide (R00135, EC 3.4.11.5). Catalysed by proline iminopeptidase: pip (OHA34_36940), pip (OHA34_37885).
4-Hydroxy-2-oxoglutarate <=> Glyoxylate. 4-Hydroxy-2-oxoglutarate <=> Pyruvate + Glyoxylate (R00470, EC 4.1.3.42). Catalysed by 2-dehydro-3-deoxyphosphogluconate aldolase / (4S)-4-hydroxy-2-oxoglutarate aldolase: eda.
L-Asparagine <=> L-Aspartate. ATP + L-Aspartate + L-Glutamine + H2O <=> AMP + Diphosphate + L-Asparagine + L-Glutamate (R00578, EC 6.3.5.4). Catalysed by asparagine synthase (glutamine-hydrolysing): OHA34_15220, asnB (OHA34_25140).
ITP <=> IMP. ITP + H2O <=> IMP + Diphosphate (R00720, EC 3.6.1.66). Catalysed by XTP/dITP diphosphohydrolase: rdgB.
ITP <=> IDP. ATP + IDP <=> ADP + ITP (R00722, EC 2.7.4.6). Catalysed by nucleoside-diphosphate kinase: ndk.
Ethanol <=> Acetaldehyde. Ethanol + NAD+ <=> Acetaldehyde + NADH + H+ (R00754, EC 1.1.1.1). Catalysed by S-(hydroxymethyl)glutathione dehydrogenase / alcohol dehydrogenase: OHA34_31810, OHA34_33515, OHA34_33690; alcohol dehydrogenase, propanol-preferring: OHA34_27830, OHA34_34110.
D-Sorbitol <=> D-Fructose. D-Sorbitol + NAD+ <=> D-Fructose + NADH + H+ (R00875, EC 1.1.1.14). Catalysed by L-iditol 2-dehydrogenase: OHA34_31960.
Dolichyl phosphate D-mannose <=> GDP-mannose + Dolichyl phosphate. GDP-mannose + Dolichyl phosphate <=> GDP + Dolichyl phosphate D-mannose (R01009, EC 2.4.1.83). Catalysed by dolichol-phosphate mannosyltransferase: OHA34_02760.
D-Ribose <=> D-Ribose 5-phosphate. ATP + D-Ribose <=> ADP + D-Ribose 5-phosphate (R01051, EC 2.7.1.15). Catalysed by ribokinase: OHA34_08800.
Butanal <=> Butanoyl-CoA. Butanal + CoA + NAD+ <=> Butanoyl-CoA + NADH + H+ (R01172, EC 1.2.1.10). Catalysed by acetaldehyde dehydrogenase: OHA34_27545.
O-Acetyl-L-homoserine <=> L-Homocysteine. O-Acetyl-L-homoserine + Hydrogen sulfide <=> L-Homocysteine + Acetate (R01287, EC 2.5.1.49). Catalysed by O-acetylhomoserine (thiol)-lyase: OHA34_15830.
2-Dehydro-3-deoxy-D-xylonate <=> 2,5-Dioxopentanoate. 2-Dehydro-3-deoxy-D-xylonate <=> 2,5-Dioxopentanoate + H2O (R09186, EC 4.2.1.141). Catalysed by 2-dehydro-3-deoxy-D-arabinonate dehydratase: OHA34_26285.
D-Xylose <=> D-Xylulose (R01432, EC 5.3.1.5). Catalysed by xylose isomerase: xylA.
Cob(I)alamin <=> Cobamide coenzyme. ATP + Cob(I)alamin <=> Triphosphate + Cobamide coenzyme (R01492, EC 2.5.1.17). Catalysed by cob(I)alamin adenosyltransferase: OHA34_16725; cob(I)alamin adenosyltransferase: cobO.
Deoxycytidine <=> dCMP. dCMP + H2O <=> Deoxycytidine + Orthophosphate (R01664, EC 3.1.3.5). Catalysed by 5'-nucleotidase: OHA34_26725; 5'-nucleotidase: OHA34_03060; 5'/3'-nucleotidase: surE.
Pyridoxal <=> Pyridoxine. Pyridoxine + NADP+ <=> Pyridoxal + NADPH + H+ (R01708, EC 1.1.1.65). Catalysed by pyridoxine 4-dehydrogenase: OHA34_10140, OHA34_23670.
Pyridoxal <=> Pyridoxamine. Pyridoxamine + H2O + Oxygen <=> Pyridoxal + Ammonia + Hydrogen peroxide (R01710, EC 1.4.3.5). Catalysed by pyridoxamine 5'-phosphate oxidase: pdxH.
Pyridoxal <=> Pyridoxine. Pyridoxine + Oxygen <=> Pyridoxal + Hydrogen peroxide (R01711, EC 1.4.3.5). Catalysed by pyridoxamine 5'-phosphate oxidase: pdxH.
(R)-S-Lactoylglutathione <=> (R)-Lactate. (R)-S-Lactoylglutathione + H2O <=> Glutathione + (R)-Lactate (R01736, EC 3.1.2.6). Catalysed by hydroxyacylglutathione hydrolase: OHA34_00775.
O-Acetyl-L-homoserine <=> L-Homocysteine. O-Acetyl-L-homoserine + Thiosulfate + Thioredoxin + H+ <=> L-Homocysteine + Sulfite + Thioredoxin disulfide + Acetate (R02026). Catalysed by cystathionine gamma-synthase: OHA34_29730; O-acetylhomoserine (thiol)-lyase: OHA34_15830.
Imidazole-4-acetaldehyde <=> Imidazole-4-acetate. Imidazole-4-acetaldehyde + NAD+ + H2O <=> Imidazole-4-acetate + NADH + H+ (R04065, EC 1.2.1.3). Catalysed by aldehyde dehydrogenase (NAD+): OHA34_10210, OHA34_15280, OHA34_27930, OHA34_32815.
N-Methylhistamine <=> Methylimidazole acetaldehyde. N-Methylhistamine + H2O + Oxygen <=> Methylimidazole acetaldehyde + Ammonia + Hydrogen peroxide (R04674, EC 1.4.3.4). Catalysed by monoamine oxidase: OHA34_36270.
Mannitol <=> D-Mannitol 1-phosphate. D-Mannitol 1-phosphate + H2O <=> Mannitol + Orthophosphate (R02167, EC 3.1.3.22). Catalysed by mannitol-1-/sugar-/sorbitol-6-phosphatase: OHA34_35890.
Nicotinamide-beta-riboside <=> Nicotinamide. Nicotinamide-beta-riboside + Orthophosphate <=> Nicotinamide + alpha-D-Ribose 1-phosphate (R02294, EC 2.4.2.1). Catalysed by purine-nucleoside phosphorylase: OHA34_18985.
Nicotinamide-beta-riboside <=> Nicotinamide D-ribonucleotide. Nicotinamide D-ribonucleotide + H2O <=> Nicotinamide-beta-riboside + Orthophosphate (R02323, EC 3.1.3.5). Catalysed by 5'-nucleotidase: OHA34_26725; 5'-nucleotidase: OHA34_03060; 5'/3'-nucleotidase: surE.
Nicotinamide D-ribonucleotide <=> NAD+. NAD+ + H2O <=> AMP + Nicotinamide D-ribonucleotide (R00103, EC 3.6.1.22). Catalysed by NAD+ diphosphatase: nudC.
Nicotinamide D-ribonucleotide <=> NAD+. ATP + Nicotinamide D-ribonucleotide <=> Diphosphate + NAD+ (R00137, EC 2.7.7.1, 2.7.7.18). Catalysed by nicotinate-nucleotide adenylyltransferase: nadD; HTH-type transcriptional regulator, transcriptional repressor of NAD biosynthesis genes: OHA34_11400.
Nicotinamide-beta-riboside <=> Nicotinamide D-ribonucleotide. ATP + Nicotinamide-beta-riboside <=> ADP + Nicotinamide D-ribonucleotide (R02324, EC 2.7.1.22). Catalysed by HTH-type transcriptional regulator, transcriptional repressor of NAD biosynthesis genes: OHA34_11400.
L-Rhamnose <=> L-Rhamnulose (R02437, EC 5.3.1.14). Catalysed by L-rhamnose isomerase / sugar isomerase: rhaI (OHA34_08920).
L-Rhamnulose <=> L-Rhamnulose 1-phosphate. ATP + L-Rhamnulose <=> ADP + L-Rhamnulose 1-phosphate (R03014, EC 2.7.1.5). Catalysed by rhamnulokinase: OHA34_08970.
Deoxycytidine <=> Deoxyuridine. Deoxycytidine + H2O <=> Deoxyuridine + Ammonia (R02485, EC 3.5.4.5). Catalysed by cytidine deaminase: OHA34_19035.
Deoxyuridine <=> dUMP. dUMP + H2O <=> Deoxyuridine + Orthophosphate (R02102, EC 3.1.3.5). Catalysed by 5'-nucleotidase: OHA34_26725; 5'-nucleotidase: OHA34_03060; 5'/3'-nucleotidase: surE.
Deoxyuridine <=> Uracil. Deoxyuridine + Orthophosphate <=> Uracil + 2-Deoxy-D-ribose 1-phosphate (R02484, EC 2.4.2.4, 2.4.2.1). Catalysed by thymidine phosphorylase: OHA34_19030; purine-nucleoside phosphorylase: OHA34_18985.
Mannitol <=> D-Mannitol 1-phosphate. Protein N(pi)-phospho-L-histidine + Mannitol <=> Protein histidine + D-Mannitol 1-phosphate (R02704, EC 2.7.1.197). Catalysed by mannitol PTS system EIICBA or EIICB component: OHA34_31975.
beta-D-Fructose 6-phosphate <=> alpha-D-Glucose 6-phosphate. alpha-D-Glucose 6-phosphate <=> beta-D-Fructose 6-phosphate (R02740, EC 5.3.1.9). Catalysed by glucose-6-phosphate isomerase: OHA34_01385, OHA34_01390, OHA34_01395, pgi.
2-Deoxy-D-ribose 5-phosphate <=> D-Glyceraldehyde 3-phosphate. 2-Deoxy-D-ribose 5-phosphate <=> D-Glyceraldehyde 3-phosphate + Acetaldehyde (R01066, EC 4.1.2.4). Catalysed by deoxyribose-phosphate aldolase: deoC (OHA34_27925).
2-Deoxy-D-ribose 5-phosphate <=> Deoxyribose. 2-Deoxy-D-ribose 5-phosphate + ADP <=> Deoxyribose + ATP (R02750, EC 2.7.1.15). Catalysed by ribokinase: OHA34_08800.
3-Oxoacyl-[acyl-carrier protein] <=> (3R)-3-Hydroxyacyl-[acyl-carrier protein]. (3R)-3-Hydroxyacyl-[acyl-carrier protein] + NADP+ <=> 3-Oxoacyl-[acyl-carrier protein] + NADPH + H+ (R02767, EC 1.1.1.100). Catalysed by 3-oxoacyl-[acyl-carrier protein] reductase: OHA34_01895, OHA34_06385, OHA34_06440, OHA34_06505, OHA34_06550, OHA34_12855, fabG, OHA34_32270, OHA34_33365.
UDP-N-acetylmuramoyl-L-alanine <=> UDP-N-acetylmuramoyl-L-alanyl-D-glutamate. ATP + UDP-N-acetylmuramoyl-L-alanine + D-Glutamate <=> ADP + Orthophosphate + UDP-N-acetylmuramoyl-L-alanyl-D-glutamate (R02783, EC 6.3.2.9). Catalysed by UDP-N-acetylmuramoylalanine--D-glutamate ligase: murD (OHA34_36355).
UDP-N-acetylmuramoyl-L-alanyl-gamma-D-glutamyl-L-lysine <=> UDPMurNAc(oyl-L-Ala-D-gamma-Glu-L-Lys-D-Ala-D-Ala). ATP + UDP-N-acetylmuramoyl-L-alanyl-gamma-D-glutamyl-L-lysine + D-Alanyl-D-alanine <=> ADP + Orthophosphate + UDPMurNAc(oyl-L-Ala-D-gamma-Glu-L-Lys-D-Ala-D-Ala) (R04573, EC 6.3.2.10). Catalysed by UDP-N-acetylmuramoyl-tripeptide--D-alanyl-D-alanine ligase: OHA34_36345.
UDPMurNAc(oyl-L-Ala-D-gamma-Glu-L-Lys-D-Ala-D-Ala) <=> MurAc(oyl-L-Ala-D-gamma-Glu-L-Lys-D-Ala-D-Ala)-diphospho-undecaprenol. UDPMurNAc(oyl-L-Ala-D-gamma-Glu-L-Lys-D-Ala-D-Ala) + di-trans,poly-cis-Undecaprenyl phosphate <=> UMP + MurAc(oyl-L-Ala-D-gamma-Glu-L-Lys-D-Ala-D-Ala)-diphospho-undecaprenol (R05629, EC 2.7.8.13). Catalysed by phospho-N-acetylmuramoyl-pentapeptide-transferase: mraY.
MurAc(oyl-L-Ala-D-gamma-Glu-L-Lys-D-Ala-D-Ala)-diphospho-undecaprenol <=> Undecaprenyl-diphospho-N-acetylmuramoyl-(N-acetylglucosamine)-L-alanyl-gamma-D-glutamyl-L-lysyl-D-alanyl-D-alanine. MurAc(oyl-L-Ala-D-gamma-Glu-L-Lys-D-Ala-D-Ala)-diphospho-undecaprenol + UDP-N-acetyl-alpha-D-glucosamine <=> Undecaprenyl-diphospho-N-acetylmuramoyl-(N-acetylglucosamine)-L-alanyl-gamma-D-glutamyl-L-lysyl-D-alanyl-D-alanine + UDP (R05662, EC 2.4.1.227). Catalysed by UDP-N-acetylglucosamine--N-acetylmuramyl-(pentapeptide) pyrophosphoryl-undecaprenol N-acetylglucosamine transferase: OHA34_11740, murG.
Undecaprenyl-diphospho-N-acetylmuramoyl-(N-acetylglucosamine)-L-alanyl-gamma-D-glutamyl-L-lysyl-D-alanyl-D-alanine <=> Undecaprenyl-diphospho-N-acetylmuramoyl-(N-acetylglucosamine)-L-alanyl-D-isoglutaminyl-L-lysyl-D-alanyl-D-alanine. ATP + Undecaprenyl-diphospho-N-acetylmuramoyl-(N-acetylglucosamine)-L-alanyl-gamma-D-glutamyl-L-lysyl-D-alanyl-D-alanine + Ammonia <=> ADP + Orthophosphate + Undecaprenyl-diphospho-N-acetylmuramoyl-(N-acetylglucosamine)-L-alanyl-D-isoglutaminyl-L-lysyl-D-alanyl-D-alanine (R05030, EC 6.3.5.13). Catalysed by lipid II isoglutaminyl synthase (glutamine-hydrolysing): OHA34_27090; lipid II isoglutaminyl synthase (glutamine-hydrolysing): OHA34_27085.
XTP <=> Xanthosine 5'-phosphate. XTP + H2O <=> Xanthosine 5'-phosphate + Diphosphate (R02720, EC 3.6.1.66). Catalysed by XTP/dITP diphosphohydrolase: rdgB.
5-Hydroxyindoleacetaldehyde <=> Serotonin. Serotonin + H2O + Oxygen <=> 5-Hydroxyindoleacetaldehyde + Ammonia + Hydrogen peroxide (R02908, EC 1.4.3.4). Catalysed by monoamine oxidase: OHA34_36270.
Pantetheine <=> Pantetheine 4'-phosphate. ATP + Pantetheine <=> ADP + Pantetheine 4'-phosphate (R02971, EC 2.7.1.33). Catalysed by type I pantothenate kinase: coaA; type III pantothenate kinase: OHA34_20690.
UDP-N-acetylmuramoyl-L-alanine <=> UDP-N-acetylmuramate. ATP + UDP-N-acetylmuramate + L-Alanine <=> ADP + Orthophosphate + UDP-N-acetylmuramoyl-L-alanine (R03193, EC 6.3.2.8). Catalysed by UDP-N-acetylmuramate--alanine ligase: murC (OHA34_36370).
O-Acetyl-L-homoserine <=> L-Cystathionine. O-Acetyl-L-homoserine + L-Cysteine <=> L-Cystathionine + Acetate (R03217, EC 2.5.1.48). Catalysed by cystathionine gamma-synthase: OHA34_29730.
4-Trimethylammoniobutanal <=> 4-Trimethylammoniobutanoate. 4-Trimethylammoniobutanal + NAD+ + H2O <=> 4-Trimethylammoniobutanoate + NADH + H+ (R03283, EC 1.2.1.3). Catalysed by aldehyde dehydrogenase (NAD+): OHA34_10210, OHA34_15280, OHA34_27930, OHA34_32815.
3-Carboxy-cis,cis-muconate <=> 3,4-Dihydroxybenzoate. 3,4-Dihydroxybenzoate + Oxygen <=> 3-Carboxy-cis,cis-muconate (R01631, EC 1.13.11.3). Catalysed by protocatechuate 3,4-dioxygenase, alpha subunit: pcaG (OHA34_05295); protocatechuate 3,4-dioxygenase, beta subunit: pcaH (OHA34_05300).
2-Carboxy-2,5-dihydro-5-oxofuran-2-acetate <=> 2-Oxo-2,3-dihydrofuran-5-acetate. 2-Carboxy-2,5-dihydro-5-oxofuran-2-acetate <=> 2-Oxo-2,3-dihydrofuran-5-acetate + CO2 (R03470, EC 4.1.1.44). Catalysed by 4-carboxymuconolactone decarboxylase: OHA34_01290, OHA34_32800.
3'-AMP <=> Adenosine. 3'-AMP + H2O <=> Adenosine + Orthophosphate (R01562, EC 3.1.3.6). Catalysed by 5'/3'-nucleotidase: surE.
3'-UMP <=> Uridine. 3'-UMP + H2O <=> Uridine + Orthophosphate (R01877, EC 3.1.3.6). Catalysed by 5'/3'-nucleotidase: surE.
Carbamate <=> Carbamoyl phosphate. ATP + Carbamate <=> ADP + Carbamoyl phosphate (R01395, EC 2.7.2.2, 6.3.5.5). Catalysed by carbamate kinase: arcC, OHA34_36160; carbamoyl-phosphate synthase large subunit: carB; carbamoyl-phosphate synthase small subunit: carA.
D-Allose 6-phosphate <=> D-Allulose 6-phosphate (R09030, EC 5.3.1.6). Catalysed by ribose 5-phosphate isomerase B: OHA34_13355.
L-Selenocysteine <=> L-Alanine + Hydrogen selenide. L-Selenocysteine + Reduced acceptor <=> Hydrogen selenide + L-Alanine + Acceptor (R03599, EC 4.4.1.16). Catalysed by cysteine desulfurase / selenocysteine lyase: OHA34_01530.
Hydrogen selenide <=> Selenophosphoric acid. ATP + Hydrogen selenide + H2O <=> AMP + Selenophosphoric acid + Orthophosphate (R03595, EC 2.7.9.3). Catalysed by selenide, water dikinase: selD (OHA34_01740).
Selenophosphoric acid <=> L-Selenocysteinyl-tRNA(Sec). L-Seryl-tRNA(Sec) + Selenophosphoric acid <=> L-Selenocysteinyl-tRNA(Sec) + Orthophosphate (R08219, EC 2.9.1.1). Catalysed by L-seryl-tRNA(Ser) seleniumtransferase: selA (OHA34_01765).
2-Dehydro-3-deoxy-L-fuconate <=> L-Fuconate. L-Fuconate <=> 2-Dehydro-3-deoxy-L-fuconate + H2O (R03688, EC 4.2.1.68). Catalysed by L-fuconate dehydratase: OHA34_09250.
Aminoacetone <=> Methylglyoxal. Aminoacetone + H2O + Oxygen <=> Methylglyoxal + Ammonia + Hydrogen peroxide (R02529, EC 1.4.3.4). Catalysed by monoamine oxidase: OHA34_36270.
Phylloquinone <=> Phylloquinol. Phylloquinone + NADH + H+ <=> Phylloquinol + NAD+ (R03816, EC 1.6.5.2). Catalysed by NAD(P)H dehydrogenase (quinone): OHA34_04450.
Glutaminyl-tRNA <=> L-Glutamyl-tRNA(Gln). Glutaminyl-tRNA + L-Glutamate + Orthophosphate + ADP <=> L-Glutamyl-tRNA(Gln) + L-Glutamine + ATP + H2O (R03905, EC 6.3.5.7). Catalysed by aspartyl-tRNA(Asn)/glutamyl-tRNA(Gln) amidotransferase subunit A: OHA34_09890, OHA34_14405, OHA34_29120, gatA (OHA34_32500); aspartyl-tRNA(Asn)/glutamyl-tRNA(Gln) amidotransferase subunit B: gatB (OHA34_32505); aspartyl-tRNA(Asn)/glutamyl-tRNA(Gln) amidotransferase subunit C: gatC (OHA34_32495).
3'-CMP <=> Cytidine. 3'-CMP + H2O <=> Cytidine + Orthophosphate (R02370, EC 3.1.3.6). Catalysed by 5'/3'-nucleotidase: surE.
3-Hydroxyisovaleryl-CoA <=> 3-Methylcrotonyl-CoA. 3-Hydroxyisovaleryl-CoA <=> 3-Methylcrotonyl-CoA + H2O (R04137, EC 4.2.1.17). Catalysed by enoyl-CoA hydratase: OHA34_09760, OHA34_31045, OHA34_32400.
(2S,3S)-3-Hydroxy-2-methylbutanoyl-CoA <=> 2-Methylbut-2-enoyl-CoA. (2S,3S)-3-Hydroxy-2-methylbutanoyl-CoA <=> 2-Methylbut-2-enoyl-CoA + H2O (R04204, EC 4.2.1.17). Catalysed by enoyl-CoA hydratase: OHA34_09760, OHA34_31045, OHA34_32400.
2-Methylbut-2-enoyl-CoA <=> (S)-2-Methylbutanoyl-CoA. (S)-2-Methylbutanoyl-CoA + Acceptor <=> 2-Methylbut-2-enoyl-CoA + Reduced acceptor (R03172, EC 1.3.8.5, 1.3.8.7). Catalysed by acyl-CoA dehydrogenase: OHA34_00580, OHA34_05390, OHA34_05525, OHA34_09940, OHA34_14410, OHA34_14465, OHA34_15320, OHA34_18250; short-chain 2-methylacyl-CoA dehydrogenase: OHA34_09290.
4-Hydroxyphenylethanol <=> 4-Hydroxyphenylacetaldehyde. 4-Hydroxyphenylethanol + NAD+ <=> 4-Hydroxyphenylacetaldehyde + NADH + H+ (R04304, EC 1.1.1.90). Catalysed by aryl-alcohol dehydrogenase: OHA34_22265.
O-1-Alk-1-enyl-2-acyl-sn-glycero-3-phosphoethanolamine <=> 1-Alkenyl-2-acylglycerol. O-1-Alk-1-enyl-2-acyl-sn-glycero-3-phosphoethanolamine + H2O <=> 1-Alkenyl-2-acylglycerol + Ethanolamine phosphate (R07381, EC 3.1.4.3). Catalysed by phospholipase C: OHA34_14765, OHA34_30790.
3-(3-Hydroxyphenyl)propanoic acid <=> 3-(2,3-Dihydroxyphenyl)propanoate. 3-(3-Hydroxyphenyl)propanoic acid + Oxygen + NADH + H+ <=> 3-(2,3-Dihydroxyphenyl)propanoate + H2O + NAD+ (R06786, EC 1.14.13.127). Catalysed by 3-(3-hydroxy-phenyl)propionate hydroxylase: OHA34_37125.
Phenylpropanoate <=> cis-3-(Carboxy-ethyl)-3,5-cyclo-hexadiene-1,2-diol. Phenylpropanoate + Oxygen + NADH + H+ <=> cis-3-(Carboxy-ethyl)-3,5-cyclo-hexadiene-1,2-diol + NAD+ (R06782, EC 1.14.12.19). Catalysed by 3-phenylpropionate/trans-cinnamate dioxygenase ferredoxin reductase component: OHA34_34580, OHA34_35670; 3-phenylpropionate/trans-cinnamate dioxygenase ferredoxin component: OHA34_01520.
5-Hydroxyindoleacetaldehyde <=> 5-Hydroxyindoleacetate. 5-Hydroxyindoleacetaldehyde + NAD+ + H2O <=> 5-Hydroxyindoleacetate + H+ + NADH (R04903, EC 1.2.1.3). Catalysed by aldehyde dehydrogenase (NAD+): OHA34_10210, OHA34_15280, OHA34_27930, OHA34_32815.
5-Hydroxykynurenamine <=> 4,6-Dihydroxyquinoline. 5-Hydroxykynurenamine + H2O + Oxygen <=> 4,6-Dihydroxyquinoline + Ammonia + Hydrogen peroxide + H2O (R04908, EC 1.4.3.4). Catalysed by monoamine oxidase: OHA34_36270.
5-Hydroxykynurenamine <=> 5-Hydroxykynurenine. 5-Hydroxykynurenamine + CO2 <=> 5-Hydroxykynurenine (R04909, EC 4.1.1.28). Catalysed by aromatic-L-amino-acid/L-tryptophan decarboxylase: OHA34_00145, OHA34_21380.
Se-Methyl-L-selenocysteine <=> Methaneselenol. Se-Methyl-L-selenocysteine + H2O <=> Pyruvate + Ammonia + Methaneselenol (R09366, EC 4.4.1.1). Catalysed by cystathionine gamma-lyase: OHA34_08685.
L-Selenocysteine <=> L-Selenocystathionine. O-Phosphorylhomoserine + L-Selenocysteine <=> L-Selenocystathionine + Orthophosphate (R04944, EC 2.5.1.48). Catalysed by cystathionine gamma-synthase: OHA34_29730.
Selenohomocysteine <=> L-Selenomethionine. Selenohomocysteine + 5-Methyltetrahydropteroyltri-L-glutamate <=> L-Selenomethionine + Tetrahydropteroyltri-L-glutamate (R09365, EC 2.1.1.13, 2.1.1.14). Catalysed by 5-methyltetrahydrofolate--homocysteine methyltransferase: metH; 5-methyltetrahydropteroyltriglutamate--homocysteine methyltransferase: metE.
L-Selenomethionine <=> Methaneselenol. L-Selenomethionine + H2O <=> Methaneselenol + Ammonia + 2-Oxobutanoate (R04770, EC 4.4.1.1). Catalysed by cystathionine gamma-lyase: OHA34_08685.
L-Selenomethionine <=> Selenomethionyl-tRNA(Met). ATP + L-Selenomethionine + tRNA(Met) <=> AMP + Diphosphate + Selenomethionyl-tRNA(Met) (R04773, EC 6.1.1.10). Catalysed by methionyl-tRNA synthetase: OHA34_06800, metG (OHA34_29305).
L-Selenocysteine <=> L-Selenocystathionine. O-Succinyl-L-homoserine + L-Selenocysteine <=> L-Selenocystathionine + Succinate (R04946, EC 2.5.1.48). Catalysed by cystathionine gamma-synthase: OHA34_29730.
Guanosine 3'-phosphate <=> Guanosine. Guanosine 3'-phosphate + H2O <=> Guanosine + Orthophosphate (R02148, EC 3.1.3.6). Catalysed by 5'/3'-nucleotidase: surE.
trans-3-Chloroacrylic acid <=> trans-3-Chloroallyl aldehyde. trans-3-Chloroallyl aldehyde + H2O <=> trans-3-Chloroacrylic acid + 2 H+ (R05237, EC 1.2.1.3). Catalysed by aldehyde dehydrogenase (NAD+): OHA34_10210, OHA34_15280, OHA34_27930, OHA34_32815.
trans-3-Chloroallyl aldehyde <=> trans-3-Chloro-2-propene-1-ol. trans-3-Chloro-2-propene-1-ol + NAD+ <=> trans-3-Chloroallyl aldehyde + NADH + H+ (R05233, EC 1.1.1.1). Catalysed by S-(hydroxymethyl)glutathione dehydrogenase / alcohol dehydrogenase: OHA34_31810, OHA34_33515, OHA34_33690; alcohol dehydrogenase, propanol-preferring: OHA34_27830, OHA34_34110.
trans-3-Chloro-2-propene-1-ol <=> trans-1,3-Dichloropropene. trans-1,3-Dichloropropene + H2O <=> trans-3-Chloro-2-propene-1-ol + Hydrochloric acid (R05367, EC 3.8.1.5). Catalysed by haloalkane dehalogenase: OHA34_04330.
cis-3-Chloroacrylic acid <=> cis-3-Chloroallyl aldehyde. cis-3-Chloroallyl aldehyde + H2O <=> cis-3-Chloroacrylic acid + 2 H+ (R05238, EC 1.2.1.3). Catalysed by aldehyde dehydrogenase (NAD+): OHA34_10210, OHA34_15280, OHA34_27930, OHA34_32815.
cis-3-Chloroallyl aldehyde <=> cis-3-Chloro-2-propene-1-ol. cis-3-Chloro-2-propene-1-ol + NAD+ <=> cis-3-Chloroallyl aldehyde + NADH + H+ (R05234, EC 1.1.1.1). Catalysed by S-(hydroxymethyl)glutathione dehydrogenase / alcohol dehydrogenase: OHA34_31810, OHA34_33515, OHA34_33690; alcohol dehydrogenase, propanol-preferring: OHA34_27830, OHA34_34110.
cis-3-Chloro-2-propene-1-ol <=> cis-1,3-Dichloropropene. cis-1,3-Dichloropropene + H2O <=> cis-3-Chloro-2-propene-1-ol + Hydrochloric acid (R05368, EC 3.8.1.5). Catalysed by haloalkane dehalogenase: OHA34_04330.
Chloroacetic acid <=> Chloroacetaldehyde. Chloroacetaldehyde + NAD+ + H2O <=> Chloroacetic acid + NADH + H+ (R05286, EC 1.2.1.3). Catalysed by aldehyde dehydrogenase (NAD+): OHA34_10210, OHA34_15280, OHA34_27930, OHA34_32815.
2-Chloroethanol <=> 1,2-Dichloroethane. 1,2-Dichloroethane + H2O <=> 2-Chloroethanol + Hydrochloric acid (R05284, EC 3.8.1.5). Catalysed by haloalkane dehalogenase: OHA34_04330.
Chloroacetic acid <=> Glycolate. Chloroacetic acid + H2O <=> Glycolate + Hydrochloric acid (R05287, EC 3.8.1.3). Catalysed by haloacetate dehalogenase: OHA34_03400.
Adipate semialdehyde <=> Adipate. Adipate semialdehyde + NADP+ + H2O <=> Adipate + NADPH + H+ (R05099, EC 1.2.1.4). Catalysed by NADP-dependent aldehyde dehydrogenase: OHA34_05085, OHA34_26290.
cis-2-Chloro-4-carboxymethylenebut-2-en-1,4-olide <=> 2-Chloromaleylacetate. cis-2-Chloro-4-carboxymethylenebut-2-en-1,4-olide + H2O <=> 2-Chloromaleylacetate (R05511, EC 3.1.1.45). Catalysed by carboxymethylenebutenolidase: OHA34_05435.
Cobalt-precorrin 3 <=> Cobalt-precorrin 4. Cobalt-precorrin 3 + S-Adenosyl-L-methionine <=> Cobalt-precorrin 4 + S-Adenosyl-L-homocysteine (R05809, EC 2.1.1.131). Catalysed by precorrin-2 C20-methyltransferase / precorrin-3B C17-methyltransferase: OHA34_08320.
L-Allothreonine <=> Glycine. L-Allothreonine <=> Glycine + Acetaldehyde (R06171, EC 4.1.2.48). Catalysed by threonine aldolase: OHA34_08520, OHA34_09105.
(R)-Lipoate <=> Lipoyl-AMP. ATP + (R)-Lipoate <=> Diphosphate + Lipoyl-AMP (R07770, EC 6.3.1.20). Catalysed by lipoate---protein ligase: OHA34_12615, OHA34_27885.
3-Fluoro-cis,cis-muconate <=> 4-Fluoromuconolactone (R08116, EC 5.5.1.1). Catalysed by muconate cycloisomerase: OHA34_15595.
4-Fluoromuconolactone <=> 2-Maleylacetate. 4-Fluoromuconolactone + H2O <=> 2-Maleylacetate + Hydrofluoric acid (R08121, EC 3.1.1.45). Catalysed by carboxymethylenebutenolidase: OHA34_05435.
1D-chiro-Inositol <=> 1-Keto-D-chiro-inositol. 1D-chiro-Inositol + NAD+ <=> 1-Keto-D-chiro-inositol + NADH + H+ (R09951, EC 1.1.1.369). Catalysed by myo-inositol 2-dehydrogenase / D-chiro-inositol 1-dehydrogenase: OHA34_10265.
Linamarin <=> Acetone cyanohydrin. Linamarin + H2O <=> Acetone cyanohydrin + beta-D-Glucose (R10040, EC 3.2.1.21). Catalysed by beta-glucosidase: OHA34_11445, OHA34_32740, OHA34_35695; beta-glucosidase: OHA34_11355, OHA34_24735, OHA34_26625.
(S)-2-Aminobutanoate <=> 2-Oxobutanoate. (S)-2-Aminobutanoate + 2-Oxoglutarate <=> 2-Oxobutanoate + L-Glutamate (R10991, EC 2.6.1.42). Catalysed by branched-chain amino acid aminotransferase: OHA34_08145, OHA34_32595.
(S)-2-Aminobutanoate <=> gamma-L-Glutamyl-L-2-aminobutyrate. ATP + L-Glutamate + (S)-2-Aminobutanoate <=> ADP + Orthophosphate + gamma-L-Glutamyl-L-2-aminobutyrate (R10993, EC 6.3.2.2). Catalysed by glutamate---cysteine ligase: egtA.
(R)-Lipoate <=> Enzyme N6-(lipoyl)lysine. ATP + (R)-Lipoate + [Lipoyl-carrier protein]-L-lysine <=> Protein N6-(lipoyl)lysine + AMP + Diphosphate (R11143, EC 6.3.1.20). Catalysed by lipoate---protein ligase: OHA34_12615, OHA34_27885.
(R)-Lipoate <=> Lipoylprotein. ATP + (R)-Lipoate + Glycine cleavage system H <=> Lipoylprotein + AMP + Diphosphate (R12433, EC 6.3.1.20). Catalysed by lipoate---protein ligase: OHA34_12615, OHA34_27885.
Dihydrolipoate <=> Dihydrolipoyl-AMP. ATP + Dihydrolipoate <=> Dihydrolipoyl-AMP + Diphosphate (R12434). Catalysed by lipoate---protein ligase: OHA34_12615, OHA34_27885.
Bilirubin <=> Biliverdin. Bilirubin + Oxidised coenzyme F420-(gamma-Glu)n <=> Biliverdin + Reduced coenzyme F420-(gamma-Glu)n (R12481, EC 1.3.98.-). Catalysed by F420H(2)-dependent biliverdin reductase: OHA34_08295.
Daidzin <=> Daidzein. Daidzin + H2O <=> Daidzein + beta-D-Glucose (R13051, EC 3.2.1.21). Catalysed by beta-glucosidase: OHA34_11445, OHA34_32740, OHA34_35695; beta-glucosidase: OHA34_11355, OHA34_24735, OHA34_26625.
Acyl-[acyl-carrier protein] + Malonyl-[acyl-carrier protein] <=> 3-Oxoacyl-[acyl-carrier protein] + CO2 + Acyl-carrier protein (R02768, EC 2.3.1.179). Catalysed by 3-oxoacyl-[acyl-carrier-protein] synthase II: fabF.
1,3,4,6-Tetrachloro-1,4-cyclohexadiene + H2O <=> 2,4,5-Trichloro-2,5-cyclohexadiene-1-ol + Hydrochloric acid (R05369, EC 3.8.1.5). Catalysed by haloalkane dehalogenase: OHA34_04330.
2,4,5-Trichloro-2,5-cyclohexadiene-1-ol + H2O <=> 2,5-Dichloro-2,5-cyclohexadiene-1,4-diol + Hydrochloric acid (R05370, EC 3.8.1.5). Catalysed by haloalkane dehalogenase: OHA34_04330.

## Other genes on the map
OHA34_14385: acyl-CoA desaturase [K00507; EC 1.14.19.1]
OHA34_29410: fatty acid desaturase [K00507; EC 1.14.19.1]
OHA34_00040: nuclear transport factor 2 family protein [K01822; EC 5.3.3.1]
OHA34_12430: nuclear transport factor 2 family protein [K01822; EC 5.3.3.1]
atpB (OHA34_16785): F0F1 ATP synthase subunit A [K02108]
OHA34_16775: F0F1 ATP synthase subunit B [K02109]
atpE (OHA34_16780): ATP synthase F0 subunit C [K02110]
atpA (OHA34_16765): F0F1 ATP synthase subunit alpha [K02111; EC 7.1.2.2, 7.2.2.1]
atpD (OHA34_16755): F0F1 ATP synthase subunit beta [K02112; EC 7.1.2.2, 7.2.2.1]
OHA34_16770: F0F1 ATP synthase subunit delta [K02113]
OHA34_16750: F0F1 ATP synthase subunit epsilon [K02114]
OHA34_01470: F0F1 ATP synthase subunit gamma [K02115]
OHA34_16760: F0F1 ATP synthase subunit gamma [K02115]
ctaD (OHA34_35400): cytochrome c oxidase subunit I [K02274; EC 7.1.1.9]
coxB (OHA34_35395): cytochrome c oxidase subunit II [K02275; EC 7.1.1.9]
OHA34_35470: heme-copper oxidase subunit III [K02276; EC 7.1.1.9]
OHA34_36335: penicillin-binding protein 2 [K03587; EC 3.4.16.4]
OHA34_01670: NAD(P)/FAD-dependent oxidoreductase [K03885; EC 1.6.5.9]
OHA34_11945: NAD(P)/FAD-dependent oxidoreductase [K03885; EC 1.6.5.9]
OHA34_35475: c-type cytochrome [K03889; EC 7.1.1.8]
OHA34_35480: Rieske (2Fe-2S) protein [K03890; EC 7.1.1.8]
OHA34_08590: ubiquinol-cytochrome c reductase cytochrome b subunit [K03891; EC 7.1.1.8]
OHA34_35485: ubiquinol-cytochrome c reductase cytochrome b subunit [K03891; EC 7.1.1.8]
OHA34_23520: penicillin-binding transpeptidase domain-containing protein [K05364]
OHA34_32990: penicillin-binding transpeptidase domain-containing protein [K05364]
mrdA (OHA34_12940): penicillin-binding protein 2 [K05515; EC 3.4.16.4]
OHA34_17665: hypothetical protein [K07258; EC 3.4.16.4]
OHA34_19070: D-alanyl-D-alanine carboxypeptidase [K07258; EC 3.4.16.4]
OHA34_35930: D-alanyl-D-alanine carboxypeptidase [K07258; EC 3.4.16.4]
dacB (OHA34_20835): D-alanyl-D-alanine carboxypeptidase/D-alanyl-D-alanine-endopeptidase [K07259; EC 3.4.16.4, 3.4.21.-]
OHA34_06790: SidA/IucD/PvdA family monooxygenase [K10531; EC 1.14.13.195, 1.14.13.196]
OHA34_25150: glycosyltransferase family 39 protein [K14340; EC 2.4.1.-]
OHA34_00385: DUF1702 family protein [K21161]
OHA34_03985: DUF1702 family protein [K21161]
OHA34_00400: CRTAC1 family protein [K21162]
OHA34_03980: VCBS repeat-containing protein [K21162]
OHA34_00405: enediyne biosynthesis protein [K21163]
OHA34_03975: enediyne biosynthesis protein UnbU [K21163]
OHA34_00425: cytochrome P450 [K21164]
OHA34_04135: homocysteine S-methyltransferase family protein [K21169]
OHA34_04180: 50S ribosomal protein L11 methyltransferase [K21170]
OHA34_04145: cysteine desulfurase [K21171]
OHA34_04130: class I SAM-dependent methyltransferase [K21172]
OHA34_04140: PLP-dependent aspartate aminotransferase family protein [K21173]
OHA34_04020: aminotransferase class V-fold PLP-dependent enzyme [K21174]
OHA34_35405: cytochrome c oxidase subunit 4 [K27109; EC 7.1.1.9]

## Modules complete in this genome
Valine/isoleucine biosynthesis, pyruvate => valine / 2-oxobutanoate => isoleucine (M00019)
Serine biosynthesis, glycerate-3P => serine (M00020)
Tryptophan biosynthesis, chorismate => tryptophan (M00023)
GABA (gamma-Aminobutyrate) shunt (M00027)
Riboflavin biosynthesis, plants and bacteria, GTP => riboflavin/FMN/FAD (M00125)
C10-C20 isoprenoid biosynthesis, bacteria (M00364)
C10-C20 isoprenoid biosynthesis, archaea (M00365)
Ornithine biosynthesis, glutamate => ornithine (M00028)
Methionine degradation (M00035)
De novo purine biosynthesis, PRPP + glutamine => IMP (M00048)
Adenine ribonucleotide biosynthesis, IMP => ADP,ATP (M00049)
Guanine ribonucleotide biosynthesis, IMP => GDP,GTP (M00050)
Pyrimidine ribonucleotide biosynthesis, UMP => UDP/UTP,CDP/CTP (M00052)
Ectoine biosynthesis, aspartate => ectoine (M00033)
Deoxyribonucleotide biosynthesis, ADP/GDP/CDP/UDP => dATP/dGTP/dCTP/dUTP (M00053)
beta-Oxidation, acyl-CoA synthesis (M00086)
Cysteine biosynthesis, homocysteine + serine => cysteine (M00338)
NADH:quinone oxidoreductase, prokaryotes (M00144)
Citrate cycle, first carbon oxidation, oxaloacetate => 2-oxoglutarate (M00010)
Citrate cycle, second carbon oxidation, 2-oxoglutarate => oxaloacetate (M00011)
Glyoxylate cycle (M00012)
Glycolysis, core module involving three-carbon compounds (M00002)
Gluconeogenesis, oxaloacetate => fructose-6P (M00003)
Pentose phosphate pathway (Pentose phosphate cycle) (M00004)
PRPP biosynthesis, ribose-5P => PRPP (M00005)
Pentose phosphate pathway, oxidative phase, glucose-6P => ribulose-5P (M00006)
Glycolysis (Embden-Meyerhof pathway), glucose => pyruvate (M00001)
NAD biosynthesis, aspartate => quinolinate => NAD (M00115)
Pentose phosphate pathway, non-oxidative phase, fructose-6P => ribose-5P (M00007)
Entner-Doudoroff pathway, glucose-6P => glyceraldehyde-3P + pyruvate (M00008)
Citrate cycle (TCA cycle, Krebs cycle) (M00009)
Proline biosynthesis, glutamate => proline (M00015)
Lysine biosynthesis, succinyl-DAP pathway, aspartate => lysine (M00016)
Threonine biosynthesis, aspartate => homoserine => threonine (M00018)
Coenzyme A biosynthesis, pantothenate => CoA (M00120)
Heme biosynthesis, plants and bacteria, glutamate => heme (M00121)
Biotin biosynthesis, pimeloyl-ACP/CoA => biotin (M00123)
C5 isoprenoid biosynthesis, non-mevalonate pathway (M00096)
Propanoyl-CoA metabolism, propanoyl-CoA => succinyl-CoA (M00741)
Purine degradation, xanthine => urea (M00546)
Cytochrome bc1 complex respiratory unit (M00151)
Cytochrome c oxidase, prokaryotes (M00155)
UDP-Glc biosynthesis, Glc => UDP-Glc (M00549)
Glycine cleavage system (M00621)
UDP-Gal biosynthesis, Gal => UDP-Gal (M00554)
Isoleucine biosynthesis, threonine => 2-oxobutanoate => isoleucine (M00570)
F-type ATPase, prokaryotes and chloroplasts (M00157)
Leucine biosynthesis, 2-oxoisovalerate => 2-oxoisocaproate (M00432)
CAM (Crassulacean acid metabolism), dark (M00168)
Pyruvate oxidation, pyruvate => acetyl-CoA (M00307)
Arginine biosynthesis, ornithine => arginine (M00844)
Siroheme biosynthesis, glutamyl-tRNA => siroheme (M00846)
Lipoic acid biosynthesis, plants and bacteria, octanoyl-ACP => dihydrolipoyl-E2/H (M00881)
Pyrimidine deoxyribonucleotide biosynthesis, UDP => dTTP (M00938)
Proline degradation, proline => glutamate (M00970)
Proline metabolism (M00972)
Heme biosynthesis, bacteria, glutamyl-tRNA => coproporphyrin III => heme (M00926)
UDP-GlcNAc biosynthesis, prokaryotes, Fru-6P => UDP-GlcNAc (M00909)
Adenine ribonucleotide degradation, AMP => Urate (M00958)
Pyridoxal phosphate biosynthesis, R5P + glyceraldehyde-3P + glutamine => pyridoxal-P (M00916)
UDP-MurNAc biosynthesis, Fru-6P => UDP-MurNAc (M00995)
Ornithine-ammonia cycle (M00978)
UDP-Galf biosynthesis, UDP-Glc => UDP-Galf (M01004)
GDP-Man biosynthesis, Fru-6P => GDP-Man (M01000)
